PWY-8279 in an organism or community that the file does not name
Subsystem of MJR8396C (wtscott31/megasphaera-mjr8396c-gem), a genome-scale metabolic model of an organism or community that the file does not name. It holds 65 reactions and 8 genes.

1. (3R)-3-Hydroxybutanoyl-[acyl-carrier-protein] hydro-lyase (rxn05330_c0), EC 2.3.1.85, 2.3.1.86
   D-3-Hydroxyhexanoyl-[acp] <=> H2O + (2E)-Hexenoyl-[acp]  (cytosol)
   Genes: KQ958143_1_30 or KQ958145_1_43

2. Hexanoyl-[acyl-carrier protein]:oxoacyl- and enoyl-reducing and thioester-hydrolysing) (rxn05357_c0), EC 2.3.1.85, 2.3.1.86
   H+ + NADPH + (2E)-Hexenoyl-[acp] => NADP + Hexanoyl-ACP  (cytosol)
   Genes: KQ958143_1_30 or KQ958145_1_43

3. hexanoyl-[acyl-carrier protein]:malonyl-[acyl-carrier-protein] C-acyltransferase (decarboxylating) (rxn05350_c0), EC 2.3.1.179, 2.3.1.41
   H+ + Hexanoyl-ACP + Malonyl-acyl-carrierprotein- => CO2 + 3-oxooctanoyl-acp + ACP  (cytosol)
   Genes: KQ958143_1_30 or KQ958145_1_43 or KQ958155_1_14 or KQ958155_1_19

4. (3R)-3-Hydroxyoctanoyl-[acyl-carrier-protein]:NADP+ oxidoreductase (rxn05341_c0), EC 1.1.1.100
   NADP + (R)-3-Hydroxyoctanoyl-[acyl-carrier protein] <=> H+ + NADPH + 3-oxooctanoyl-acp  (cytosol)
   Genes: KQ958143_1_30 or KQ958145_1_43 or KQ958155_1_17

5. (3R)-3-Hydroxypalmitoyl-[acyl-carrier-protein] hydro-lyase (rxn05332_c0), EC 2.3.1.85, 2.3.1.86
   R-3-hydroxypalmitoyl-acyl-carrierprotein- <=> H2O + (2E)-Hexadecenoyl-[acp]  (cytosol)
   Genes: KQ958143_1_30 or KQ958145_1_43

6. Hexadecanoyl-[acyl-carrier protein:malonyl-CoA C-acyltransferase(decarboxylating, oxoacyl- and enoyl-reducing and thioester-hydrolysing) (rxn05354_c0), EC 2.3.1.85, 2.3.1.86
   H+ + NADPH + (2E)-Hexadecenoyl-[acp] => NADP + hexadecanoyl-acp  (cytosol)
   Genes: KQ958143_1_30 or KQ958145_1_43

7. (3R)-3-Hydroxybutanoyl-[acyl-carrier-protein] hydro-lyase (rxn05334_c0), EC 2.3.1.85, 2.3.1.86
   (R)-3-Hydroxyoctanoyl-[acyl-carrier protein] => H2O + (2E)-Octenoyl-[acp]  (cytosol)
   Genes: KQ958143_1_30 or KQ958145_1_43

8. Octanoyl-[acyl-carrier protein]:malonyl-CoA C-acyltransferase(decarboxylating, oxoacyl- and enoyl-reducing and thioester-hydrolysing) (rxn05352_c0), EC 2.3.1.85, 2.3.1.86
   H+ + NADPH + (2E)-Octenoyl-[acp] => NADP + Octanoyl-ACP  (cytosol)
   Genes: KQ958143_1_30 or KQ958145_1_43

9. Octanoyl-[acyl-carrier protein]:malonyl-[acyl-carrier-protein] C-acyltransferase (decarboxylating) (rxn05343_c0), EC 2.3.1.179, 2.3.1.41
   H+ + Octanoyl-ACP + Malonyl-acyl-carrierprotein- => CO2 + 3-oxodecanoyl-acp + ACP  (cytosol)
   Genes: KQ958143_1_30 or KQ958145_1_43 or KQ958155_1_14 or KQ958155_1_19

10. (3R)-3-Hydroxydecanoyl-[acyl-carrier-protein]:NADP+ oxidoreductase (rxn05338_c0), EC 1.1.1.100
   H+ + NADPH + 3-oxodecanoyl-acp => NADP + (R)-3-Hydroxydecanoyl-[acyl-carrier protein]  (cytosol)
   Genes: KQ958143_1_30 or KQ958145_1_43 or KQ958155_1_17

11. (3R)-3-Hydroxybutanoyl-[acyl-carrier-protein] hydro-lyase (rxn05333_c0), EC 2.3.1.85, 2.3.1.86
   (R)-3-Hydroxydecanoyl-[acyl-carrier protein] <=> H2O + (2E)-Decenoyl-[acp]  (cytosol)
   Genes: KQ958143_1_30 or KQ958145_1_43

12. Decanoyl-[acyl-carrier protein]:malonyl-CoA C-acyltransferase(decarboxylating, oxoacyl- and enoyl-reducing and thioester-hydrolysing) (rxn05356_c0), EC 2.3.1.85, 2.3.1.86
   H+ + NADPH + (2E)-Decenoyl-[acp] => NADP + Decanoyl-ACP  (cytosol)
   Genes: KQ958143_1_30 or KQ958145_1_43

13. Decanoyl-[acyl-carrier protein]:malonyl-[acyl-carrier-protein] C-acyltransferase (decarboxylating) (rxn05348_c0), EC 2.3.1.179, 2.3.1.41
   H+ + Decanoyl-ACP + Malonyl-acyl-carrierprotein- => CO2 + 3-oxododecanoyl-acp + ACP  (cytosol)
   Genes: KQ958143_1_30 or KQ958145_1_43 or KQ958155_1_14 or KQ958155_1_19

14. (3R)-3-Hydroxydodecanoyl-[acyl-carrier-protein]:NADP+ oxidoreductase (rxn05340_c0), EC 1.1.1.100
   NADP + D-3-Hydroxydodecanoyl-[acp] <=> H+ + NADPH + 3-oxododecanoyl-acp  (cytosol)
   Genes: KQ958143_1_30 or KQ958145_1_43 or KQ958155_1_17

15. fatty-acyl-ACP hydrolase (rxn08433_c0), EC 3.1.2.14
   H2O + Decanoyl-ACP => H+ + ACP + Decanoate  (cytosol)

16. fatty-acyl-ACP hydrolase (rxn08438_c0), EC 3.1.2.14
   H2O + Octanoyl-ACP => H+ + ACP + octanoate  (cytosol)

17. (3R)-3-Hydroxypalmitoyl-[acyl-carrier-protein] hydro-lyase (rxn05335_c0), EC 2.3.1.85, 2.3.1.86
   HMA <=> H2O + (2E)-Tetradecenoyl-[acp]  (cytosol)
   Genes: KQ958143_1_30 or KQ958145_1_43

18. Tetradecanoyl-[acyl-carrier protein]:malonyl-CoA C-acyltransferase(decarboxylating, oxoacyl- and enoyl-reducing and thioester-hydrolysing) (rxn05351_c0), EC 2.3.1.85, 2.3.1.86
   H+ + NADPH + (2E)-Tetradecenoyl-[acp] => NADP + Myristoyl-ACP  (cytosol)
   Genes: KQ958143_1_30 or KQ958145_1_43

19. Tetradecanoyl-[acyl-carrier protein]:malonyl-[acyl-carrier-protein] C-acyltransferase (decarboxylating) (rxn05344_c0), EC 2.3.1.179, 2.3.1.41
   H+ + Myristoyl-ACP + Malonyl-acyl-carrierprotein- => CO2 + 3-oxohexadecanoyl-acp + ACP  (cytosol)
   Genes: KQ958143_1_30 or KQ958145_1_43 or KQ958155_1_14 or KQ958155_1_19

20. (3R)-3-Hydroxypalmitoyl-[acyl-carrier-protein]:NADP+ oxidoreductase (rxn05336_c0), EC 1.1.1.100
   NADP + R-3-hydroxypalmitoyl-acyl-carrierprotein- <=> H+ + NADPH + 3-oxohexadecanoyl-acp  (cytosol)
   Genes: KQ958143_1_30 or KQ958145_1_43 or KQ958155_1_17

21. fatty-acyl-ACP hydrolase (rxn08434_c0), EC 3.1.2.14
   H2O + Myristoyl-ACP => H+ + ACP + Myristic acid  (cytosol)

22. (3R)-3-Hydroxyhexanoyl-[acyl-carrier-protein]:NADP+ oxidoreductase (rxn05337_c0), EC 1.1.1.100
   NADP + D-3-Hydroxyhexanoyl-[acp] <=> H+ + NADPH + 3-Oxohexanoyl-[acp]  (cytosol)
   Genes: KQ958143_1_30 or KQ958145_1_43 or KQ958155_1_17

23. (3R)-3-Hydroxybutanoyl-[acyl-carrier protein]:NADP+ oxidoreductase (rxn05339_c0), EC 1.1.1.100
   NADP + (R)-3-Hydroxybutanoyl-[acyl-carrier protein] <=> H+ + NADPH + Acetoacetyl-ACP  (cytosol)
   Genes: KQ958143_1_30 or KQ958145_1_43 or KQ958155_1_17

24. (3R)-3-Hydroxytetradecanoyl-[acyl-carrier-protein]:NADP+ oxidoreductase (rxn05342_c0), EC 1.1.1.100
   NADP + HMA <=> H+ + NADPH + 3-oxotetradecanoyl-acp  (cytosol)
   Genes: KQ958143_1_30 or KQ958145_1_43 or KQ958155_1_17

25. butyryl-[acyl-carrier protein]:malonyl-[acyl-carrier-protein] C-acyltransferase (decarboxylating) (rxn05346_c0), EC 2.3.1.179, 2.3.1.41
   H+ + Butyryl-ACP + Malonyl-acyl-carrierprotein- => CO2 + 3-Oxohexanoyl-[acp] + ACP  (cytosol)
   Genes: KQ958143_1_30 or KQ958145_1_43 or KQ958155_1_14 or KQ958155_1_19

26. Acyl-[acyl-carrier-protein]:malonyl-[acyl-carrier-protein] C-acyltransferase (decarboxylating) (rxn05347_c0), EC 2.3.1.179, 2.3.1.41
   H+ + Malonyl-acyl-carrierprotein- + Acetyl-ACP => CO2 + Acetoacetyl-ACP + ACP  (cytosol)
   Genes: KQ958143_1_30 or KQ958145_1_43 or KQ958155_1_14 or KQ958155_1_19

27. Dodecanoyl-[acyl-carrier protein]: malonyl-CoA C-acyltransferase(decarboxylating, oxoacyl- and enoyl-reducing and thioester-hydrolysing) (rxn05355_c0), EC 2.3.1.85, 2.3.1.86
   H+ + NADPH + (2E)-Dodecenoyl-[acp] => NADP + Dodecanoyl-ACP  (cytosol)
   Genes: KQ958143_1_30 or KQ958145_1_43

28. dodecanoyl-[acyl-carrier-protein]:malonyl-[acyl-carrier-protein] C-acyltransferase (decarboxylating) (rxn05345_c0), EC 2.3.1.179, 2.3.1.41
   H+ + Dodecanoyl-ACP + Malonyl-acyl-carrierprotein- => CO2 + 3-oxotetradecanoyl-acp + ACP  (cytosol)
   Genes: KQ958143_1_30 or KQ958145_1_43 or KQ958155_1_14 or KQ958155_1_19

29. Dodecanoyl-[acyl-carrier-protein] hydrolase (rxn06556_c0), EC 3.1.2.21
   H2O + Dodecanoyl-ACP => H+ + ACP + ddca  (cytosol)
   Genes: KQ958161_1_85 or KQ958206_1_32 or KQ958209_1_20

30. 4-methyl-3-oxo-hexanoyl-ACP:NADP+ oxidoreductase (rxn05360_c0), EC 1.1.1.100
   H+ + NADPH + 4-methyl-3-oxo-hexanoyl-ACP <=> NADP + 4-methyl-3-hydroxy-hexanoyl-ACP  (cytosol)
   Genes: KQ958155_1_17

31. 6-methyl-3-oxo-octanoyl-ACP:NADP+ oxidoreductase (rxn05364_c0), EC 1.1.1.100
   H+ + NADPH + 6-methyl-3-oxo-octanoyl-ACP <=> NADP + 6-methyl-3-hydroxy-octanoyl-ACP  (cytosol)
   Genes: KQ958155_1_17

32. 8-methyl-3-oxo-decanoyl-ACP:NADP+ oxidoreductase (rxn05368_c0), EC 1.1.1.100
   H+ + NADPH + 8-methyl-3-oxo-decanoyl-ACP <=> NADP + 8-methyl-3-hydroxy-decanoyl-ACP  (cytosol)
   Genes: KQ958155_1_17

33. 10-methyl-3-oxo-dodecanoyl-ACP:NADP+ oxidoreductase (rxn05372_c0), EC 1.1.1.100
   H+ + NADPH + 10-methyl-3-oxo-dodecanoyl-ACP <=> NADP + 10-methyl-3-hydroxy-dodecanoyl-ACP  (cytosol)
   Genes: KQ958155_1_17

34. 12-methyl-3-oxo-tetra-decanoyl-ACP:NADP+ oxidoreductase (rxn05376_c0), EC 1.1.1.100
   H+ + NADPH + 12-methyl-3-oxo-tetra-decanoyl-ACP <=> NADP + 12-methyl-3-hydroxy-tetra-decanoyl-ACP  (cytosol)
   Genes: KQ958155_1_17

35. 14-methyl-3-oxo-hexa-decanoyl-ACP:NADP+ oxidoreductase (rxn05380_c0), EC 1.1.1.100
   H+ + NADPH + 14-methyl-3-oxo-hexa-decanoyl-ACP <=> NADP + 14-methyl-3-hydroxy-hexa-decanoyl-ACP  (cytosol)
   Genes: KQ958155_1_17

36. 5-methyl-3-oxo-hexanoyl-ACP:NADP+ oxidoreductase (rxn05385_c0), EC 1.1.1.100
   H+ + NADPH + 5-methyl-3-oxo-hexanoyl-ACP <=> NADP + 5-methyl-3-hydroxy-hexanoyl-ACP  (cytosol)
   Genes: KQ958155_1_17

37. 7-methyl-3-oxo-octanoyl-ACP:NADP+ oxidoreductase (rxn05389_c0), EC 1.1.1.100
   H+ + NADPH + 7-methyl-3-oxo-octanoyl-ACP <=> NADP + 7-methyl-3-hydroxy-octanoyl-ACP  (cytosol)
   Genes: KQ958155_1_17

38. 9-methyl-3-oxo-decanoyl-ACP:NADP+ oxidoreductase (rxn05393_c0), EC 1.1.1.100
   H+ + NADPH + 9-methyl-3-oxo-decanoyl-ACP <=> NADP + 9-methyl-3-hydroxy-decanoyl-ACP  (cytosol)
   Genes: KQ958155_1_17

39. 11-methyl-3-oxo-dodecanoyl-ACP:NADP+ oxidoreductase (rxn05397_c0), EC 1.1.1.100
   H+ + NADPH + 11-methyl-3-oxo-dodecanoyl-ACP <=> NADP + 11-methyl-3-hydroxy-dodecanoyl-ACP  (cytosol)
   Genes: KQ958155_1_17

40. 13-methyl-3-oxo-tetra-decanoyl-ACP:NADP+ oxidoreductase (rxn05401_c0), EC 1.1.1.100
   H+ + NADPH + 13-methyl-3-oxo-tetra-decanoyl-ACP <=> NADP + 13-methyl-3-hydroxy-tetra-decanoyl-ACP  (cytosol)
   Genes: KQ958155_1_17

41. 15-methyl-3-oxo-hexa-decanoyl-ACP:NADP+ oxidoreductase (rxn05405_c0), EC 1.1.1.100
   H+ + NADPH + 15-methyl-3-oxo-hexa-decanoyl-ACP <=> NADP + 15-methyl-3-hydroxy-hexa-decanoyl-ACP  (cytosol)
   Genes: KQ958155_1_17

42. 4-methyl-3-oxo-pentanoyl-ACP:NADP+ oxidoreductase (rxn05410_c0), EC 1.1.1.100
   H+ + NADPH + 4-methyl-3-oxo-pentanoyl-ACP <=> NADP + 4-methyl-3-hydroxy-pentanoyl-ACP  (cytosol)
   Genes: KQ958155_1_17

43. 6-methyl-3-oxo-heptanoyl-ACP:NADP+ oxidoreductase (rxn05414_c0), EC 1.1.1.100
   H+ + NADPH + 6-methyl-3-oxo-heptanoyl-ACP <=> NADP + 6-methyl-3-hydroxy-heptanoyl-ACP  (cytosol)
   Genes: KQ958155_1_17

44. 8-methyl-3-oxo-nonanoyl-ACP:NADP+ oxidoreductase (rxn05418_c0), EC 1.1.1.100
   H+ + NADPH + 8-methyl-3-oxo-nonanoyl-ACP <=> NADP + 8-methyl-3-hydroxy-nonanoyl-ACP  (cytosol)
   Genes: KQ958155_1_17

45. 10-methyl-3-oxo-undecanoyl-ACP:NADP+ oxidoreductase (rxn05422_c0), EC 1.1.1.100
   H+ + NADPH + 10-methyl-3-oxo-undecanoyl-ACP <=> NADP + 10-methyl-3-hydroxy-undecanoyl-ACP  (cytosol)
   Genes: KQ958155_1_17

46. 12-methyl-3-oxo-tridecanoyl-ACP:NADP+ oxidoreductase (rxn05426_c0), EC 1.1.1.100
   H+ + NADPH + 12-methyl-3-oxo-tridecanoyl-ACP <=> NADP + 12-methyl-3-hydroxy-tridecanoyl-ACP  (cytosol)
   Genes: KQ958155_1_17

47. 14-methyl-3-oxo-pentadecanoyl-ACP:NADP+ oxidoreductase (rxn05430_c0), EC 1.1.1.100
   H+ + NADPH + 14-methyl-3-oxo-pentadecanoyl-ACP <=> NADP + 14-methyl-3-hydroxy-pentadecanoyl-ACP  (cytosol)
   Genes: KQ958155_1_17

48. 3-Hydroxyoctodecanoyl-ACP:NADP+ oxidoreductase (rxn05461_c0), EC 1.1.1.100
   H+ + NADPH + 3-Oxooctodecanoyl-ACP <=> NADP + 3-Hydroxyoctodecanoyl-ACP  (cytosol)
   Genes: KQ958155_1_17

49. 3-oxoacyl-[acyl-carrier-protein] synthase (n-C12:1) (rxn07997_c0), EC 2.3.1.179, 2.3.1.41
   H+ + Malonyl-acyl-carrierprotein- + cis-dec-3-enoyl-[acyl-carrier protein] => CO2 + ACP + 3-oxo-cis-dodec-5-enoyl-[acyl-carrier protein]  (cytosol)
   Genes: KQ958155_1_14

50. 3-oxoacyl-[acyl-carrier-protein] reductase (n-C12:1) (rxn07987_c0), EC 1.1.1.100
   H+ + NADPH + 3-oxo-cis-dodec-5-enoyl-[acyl-carrier protein] <=> NADP + (R)-3-hydroxy-cis-dodec-5-enoyl-[acyl-carrier protein]  (cytosol)
   Genes: KQ958155_1_17

51. 3-oxoacyl-[acyl-carrier-protein] synthase (n-C14:1) (rxn07998_c0), EC 2.3.1.179, 2.3.1.41
   H+ + Malonyl-acyl-carrierprotein- + cis-dodec-5-enoyl-[acyl-carrier protein] => CO2 + ACP + 3-oxo-cis-myristol-7-eoyl-[acyl-carrier protein]  (cytosol)
   Genes: KQ958155_1_14

52. 3-oxoacyl-[acyl-carrier-protein] reductase (n-C14:1) (rxn07989_c0), EC 1.1.1.100
   H+ + NADPH + 3-oxo-cis-myristol-7-eoyl-[acyl-carrier protein] <=> NADP + (R)-3-hydroxy-cis-myristol-7-eoyl-[acyl-carrier protein]  (cytosol)
   Genes: KQ958155_1_17

53. 3-oxoacyl-[acyl-carrier-protein] synthase (n-C16:1) (rxn08000_c0), EC 2.3.1.179, 2.3.1.41
   H+ + Malonyl-acyl-carrierprotein- + Tetradecenoyl-ACP => CO2 + ACP + 3-oxo-cis-palm-9-eoyl-[acyl-carrier protein]  (cytosol)
   Genes: KQ958155_1_14

54. 3-oxoacyl-[acyl-carrier-protein] reductase (n-C16:1) (rxn07991_c0), EC 1.1.1.100
   H+ + NADPH + 3-oxo-cis-palm-9-eoyl-[acyl-carrier protein] <=> NADP + (R)-3-hydroxy-cis-palm-9-eoyl-[acyl-carrier protein]  (cytosol)
   Genes: KQ958155_1_17

55. 3-oxoacyl-[acyl-carrier-protein] synthase (n-C18:0) (rxn08001_c0), EC 2.3.1.179, 2.3.1.41
   H+ + Malonyl-acyl-carrierprotein- + Palmitoyl-ACP => CO2 + ACP + 3-Oxooctadecanoyl-[acyl-carrier protein]  (cytosol)
   Genes: KQ958155_1_14

56. 3-oxoacyl-[acyl-carrier-protein] reductase (n-C18:0) (rxn07992_c0), EC 1.1.1.100
   H+ + NADPH + 3-Oxooctadecanoyl-[acyl-carrier protein] <=> NADP + R-3-Hydroxyoctadecanoyl-acyl-carrierprotein-  (cytosol)
   Genes: KQ958155_1_17

57. 3-oxoacyl-[acyl-carrier-protein] synthase (n-C18:1) (rxn08002_c0), EC 2.3.1.179, 2.3.1.41
   H+ + Malonyl-acyl-carrierprotein- + Hexadecenoyl-ACP => CO2 + ACP + 3-oxo-cis-vacc-11-enoyl-[acyl-carrier protein]  (cytosol)
   Genes: KQ958155_1_14

58. 3-oxoacyl-[acyl-carrier-protein] reductase (n-C18:1) (rxn07993_c0), EC 1.1.1.100
   H+ + NADPH + 3-oxo-cis-vacc-11-enoyl-[acyl-carrier protein] <=> NADP + (R)-3-hydroxy-cis-vacc-11-enoyl-[acyl-carrier protein]  (cytosol)
   Genes: KQ958155_1_17

59. fatty-acyl-ACP hydrolase (rxn09456_c0), EC 3.1.2.14
   H2O + Octadecanoyl-ACP => H+ + ACP + ocdca  (cytosol)

60. b-ketoacyl synthetase (Iso-C14:0) (rxn13667_c0), EC 2.3.1.179, 2.3.1.41
   12 H+ + 8 NADPH + 4 Malonyl-acyl-carrierprotein- + Iso-C6:0 ACP => 4 H2O + 4 CO2 + 8 NADP + 4 ACP + Iso-C14:0 ACP  (cytosol)
   Genes: KQ958155_1_14

61. b-ketoacyl synthetase (Iso-C15:0) (rxn13668_c0), EC 2.3.1.179, 2.3.1.41
   12 H+ + 8 NADPH + 4 Malonyl-acyl-carrierprotein- + Iso-C7:0 ACP => 4 H2O + 4 CO2 + 8 NADP + 4 ACP + iso-C15:0 ACP  (cytosol)
   Genes: KQ958155_1_14

62. b-ketoacyl synthetase (C15:0) (rxn13669_c0), EC 2.3.1.179, 2.3.1.41
   15 H+ + 10 NADPH + 5 Malonyl-acyl-carrierprotein- + Fatty Acid (n-C5:0 ACP) => 5 H2O + 5 CO2 + 10 NADP + 5 ACP + pentadecanoyl-ACP (n-C15:0ACP)  (cytosol)
   Genes: KQ958155_1_14

63. b-ketoacyl synthetase (Iso-C16:0) (rxn13671_c0), EC 2.3.1.179, 2.3.1.41
   15 H+ + 10 NADPH + 5 Malonyl-acyl-carrierprotein- + Iso-C6:0 ACP => 5 H2O + 5 CO2 + 10 NADP + 5 ACP + Iso-C16:0 ACP  (cytosol)
   Genes: KQ958155_1_14

64. b-ketoacyl synthetase (C17:0) (rxn13673_c0), EC 2.3.1.179, 2.3.1.41
   18 H+ + 12 NADPH + 6 Malonyl-acyl-carrierprotein- + Fatty Acid (n-C5:0 ACP) => 6 H2O + 6 CO2 + 12 NADP + 6 ACP + heptadecanoyl-ACP (n-C17:0ACP)  (cytosol)
   Genes: KQ958155_1_14

65. RXN-9548 (rxn34724_c0), EC 3.1.2.14
   H2O + Stearoyl-[acyl-carrier protein] => H+ + ACP + ocdca  (cytosol)

Genes: KQ958143_1_30, KQ958145_1_43, KQ958155_1_17, KQ958155_1_14, KQ958155_1_19, KQ958161_1_85, KQ958206_1_32, KQ958209_1_20